# Cardiolipin Biosynthesis CL(12:0/12:0/i-16:0/i-16:0) (SMP0189371)

Organism: Homo sapiens
Category: Metabolite Pathway / Metabolic

## Reactions among these elements
1. Dihydroxyacetone phosphate + NADH => Glycerol 3-phosphate + NAD; catalyst: Glycerol-3-phosphate dehydrogenase [NAD(+)], cytoplasmic (GPD1)
2. Lauroyl-CoA + Glycerol 3-phosphate => Coenzyme A + LysoPA(12:0/0:0); catalyst: Glycerol-3-phosphate acyltransferase (GPAM), glycerol-3-phosphate acyltransferase
3. LysoPA(12:0/0:0) + Lauroyl-CoA => Coenzyme A + PA(12:0/12:0); catalyst: 1-Acyl-sn-glycerol-3-phosphate acyltransferase epsilon

## Proteins
Glycerol-3-phosphate dehydrogenase [NAD(+)], cytoplasmic (GPD1, P21695); 1-Acyl-sn-glycerol-3-phosphate acyltransferase epsilon (AGPAT5, Q9NUQ2); Phosphatidate cytidylyltransferase 2 (CDS2, O95674); CDP-diacylglycerol--glycerol-3-phosphate 3-phosphatidyltransferase, mitochondrial (PGS1, Q32NB8); Phosphatidylglycerophosphatase and protein-tyrosine phosphatase 1 (PTPMT1, Q8WUK0); Cardiolipin synthase (CRLS1, Q9UJA2); Glycerol-3-phosphate acyltransferase

## Genes in the diagram
GPAM

## Metabolites
CDP-DG(12:0/12:0); CDP-DG(i-16:0/i-16:0); Coenzyme A; Cytidine monophosphate; Cytidine triphosphate; Dihydroxyacetone phosphate; Glycerol 3-phosphate; Hydrogen Ion; Lauroyl-CoA; LysoPA(12:0/0:0); NAD; NADH; PA(12:0/12:0); PG(16:0/16:0); PGP(12:0/12:0); Phosphate; Pyrophosphate; Water

## Description
Cardiolipin (CL) is an important component of the inner mitochondrial membrane where it constitutes about 20% of the total lipid composition. It is essential for the optimal function of numerous enzymes that are involved in mitochondrial energy metabolism (Wikipedia). Cardiolipin biosynthesis occurs mainly in the mitochondria, but there also exists an alternative synthesis route for CDP-diacylglycerol that takes place in the endoplasmic reticulum. This second route may supplement this pathway. All membrane-localized enzymes are coloured dark green in the image. First, dihydroxyacetone phosphate (or glycerone phosphate) from glycolysis is used by the cytosolic enzyme glycerol-3-phosphate dehydrogenase [NAD(+)] to synthesize sn-glycerol 3-phosphate. Second, the mitochondrial outer membrane enzyme glycerol-3-phosphate acyltransferase esterifies an acyl-group to the sn-1 position of sn-glycerol 3-phosphate to form 1-acyl-sn-glycerol 3-phosphate (lysophosphatidic acid or LPA). Third, the enzyme 1-acyl-sn-glycerol-3-phosphate acyltransferase converts LPA into phosphatidic acid (PA or 1,2-diacyl-sn-glycerol 3-phosphate) by esterifying an acyl-group to the sn-2 position of the glycerol backbone. PA is then transferred to the inner mitochondrial membrane to continue cardiolipin synthesis. Fourth, magnesium-dependent phosphatidate cytidylyltransferase catalyzes the conversion of PA into CDP-diacylglycerol. Fifth, CDP-diacylglycerol--glycerol-3-phosphate 3-phosphatidyltransferase synthesizes phosphatidylglycerophosphate (PGP). Sixth, phosphatidylglycerophosphatase and protein-tyrosine phosphatase dephosphorylates PGP to form phosphatidylglycerol (PG). Last, cardiolipin synthase catalyzes the synthesis of cardiolipin by transferring a phosphatidyl group from a second CDP-diacylglycerol to PG. It requires a divalent metal cation cofactor.

## References
PMID 16678169, PMID 21173190, PMID 22409430, PMID 18238778, PMID 24549054, PMID 7772607, PMID 14702039, PMID 17974005